Organism: Rattus norvegicus
Category: Metabolic

Description
A triglyceride (TG, triacylglycerol, TAG, or triacylglyceride) is an ester derived from glycerol and three fatty acids. Triglycerides are the main constituents of body fat in humans and other animals, as well as vegetable fat. They are also present in the blood to enable the bidirectional transference of adipose fat and blood glucose from the liver, and are a major component of human skin oils (Wikipedia). De novo biosynthesis of triglycerides is also known as the phosphatidic acid pathway, and it is mainly associated with the liver and adipose tissue. All membrane-localized enzymes are coloured dark green in the image. First, dihydroxyacetone phosphate (or glycerone phosphate) from glycolysis is used by the cytosolic enzyme glycerol-3-phosphate dehydrogenase [NAD(+)] to synthesize sn-glycerol 3-phosphate. Second, the mitochondrial outer membrane enzyme glycerol-3-phosphate acyltransferase esterifies an acyl-group to the sn-1 position of sn-glycerol 3-phosphate to form 1-acyl-sn-glycerol 3-phosphate (lysophosphatidic acid or LPA). The next three steps are localized to the endoplasmic reticulum membrane. The enzyme 1-acyl-sn-glycerol-3-phosphate acyltransferase converts LPA into phosphatidic acid (1,2-diacyl-sn-glycerol 3-phosphate) by esterifying an acyl-group to the sn-2 position of the glycerol backbone. Next, magnesium-dependent phosphatidate phosphatase catalyzes the conversion of phosphatidic acid into diacylglycerol. Last, the enzyme diacylglycerol O-acyltransferase synthesizes triacylglycerol from diacylglycerol and a fatty acyl-CoA.

Proteins
Glycerol-3-phosphate dehydrogenase [NAD(+)] (Gpd1l, D3ZAP9); Glycerol-3-phosphate acyltransferase 2, mitochondrial (Gpat2, D3ZI76); 1-acylglycerol-3-phosphate O-acyltransferase 1; Lipin 2; Diacylglycerol O-acyltransferase 1 (Dgat1, Q9ERM3)

Metabolites
Anteisotridecanoyl-CoA; Coenzyme A; DG(10:0/19:0/0:0); Decanoyl-CoA; Dihydroxyacetone phosphate; Glycerol 3-phosphate; Hydrogen Ion; LPA(10:0/0:0); NAD; NADH; Nonadecanoyl-CoA; PA(10:0/19:0); Phosphate; TG(10:0/19:0/a-13:0); Water

Reactions
1. NADH + Dihydroxyacetone phosphate + Hydrogen Ion => NAD + Glycerol 3-phosphate; catalyst: Glycerol-3-phosphate dehydrogenase [NAD(+)], cytoplasmic (Gpd1l)
2. Decanoyl-CoA + Glycerol 3-phosphate => Coenzyme A + LPA(10:0/0:0); catalyst: Glycerol-3-phosphate acyltransferase 2, mitochondrial (Gpat2)
3. Transport: LPA(10:0/0:0) [Mitochondrial Outer Membrane] => LPA(10:0/0:0) [Endoplasmic Reticulum Membrane]
4. Nonadecanoyl-CoA + LPA(10:0/0:0) => Coenzyme A + PA(10:0/19:0); catalyst: 1-acylglycerol-3-phosphate O-acyltransferase 1
5. Water + PA(10:0/19:0) => Phosphate + DG(10:0/19:0/0:0); catalyst: Lipin 2
6. Anteisotridecanoyl-CoA + DG(10:0/19:0/0:0) => Coenzyme A + TG(10:0/19:0/a-13:0); catalyst: Diacylglycerol O-acyltransferase (Dgat1)

Linked pathways
Glycolysis via Dihydroxyacetone phosphate

Pathway: De Novo Triacylglycerol Biosynthesis TG(10:0/19:0/a-13:0) (SMP0104980, PW106021)